modelKMX_Amylase (edkerk/pcSecYeastSpecies): Transport (part 83 of 102)
Organism: an organism or community that the file does not name
21476 reactions and 269 genes.
The model file names no subsystems; reactions are grouped by the subsystem or pathway that their identifiers have in BiGG, VMH, KEGG or MetaCyc, so a group may be only a fragment of its pathway.

- H+ [cytoplasm] + L-methionine [extracellular] => L-methionine [cytoplasm] + H+ [extracellular]. antiport: H+ vs L-methionine [e]<=>[c], encoded by KLMA_10009.
- L-methionine [extracellular] => L-methionine [cytoplasm]. diffusion: L-methionine [e]=>[c], encoded by KLMA_80416.
- ATP [cytoplasm] + H2O [cytoplasm] + L-ornithine [cytoplasm] => H+ [cytoplasm] + ADP [cytoplasm] + phosphate [cytoplasm] + L-ornithine [extracellular]. active diffusion: L-ornithine [c]=>[e], encoded by KLMA_20471.
- ATP [cytoplasm] + H2O [cytoplasm] + L-ornithine [extracellular] => H+ [cytoplasm] + ADP [cytoplasm] + phosphate [cytoplasm] + L-ornithine [cytoplasm]. active diffusion: L-ornithine [e]=>[c], encoded by KLMA_10655.
- ATP [cytoplasm] + H2O [cytoplasm] + L-ornithine [cytoplasm] => H+ [cytoplasm] + ADP [cytoplasm] + phosphate [cytoplasm] + L-ornithine [extracellular]. active diffusion: L-ornithine [c]=>[e], encoded by KLMA_10655.
- ATP [cytoplasm] + H2O [cytoplasm] + L-ornithine [extracellular] => H+ [cytoplasm] + ADP [cytoplasm] + phosphate [cytoplasm] + L-ornithine [cytoplasm]. active diffusion: L-ornithine [e]=>[c], encoded by KLMA_40244.
- ATP [cytoplasm] + H2O [cytoplasm] + L-ornithine [cytoplasm] => H+ [cytoplasm] + ADP [cytoplasm] + phosphate [cytoplasm] + L-ornithine [extracellular]. active diffusion: L-ornithine [c]=>[e], encoded by KLMA_40244.
- ATP [cytoplasm] + H2O [cytoplasm] + L-ornithine [extracellular] => H+ [cytoplasm] + ADP [cytoplasm] + phosphate [cytoplasm] + L-ornithine [cytoplasm]. active diffusion: L-ornithine [e]=>[c], encoded by KLMA_40245.
- ATP [cytoplasm] + H2O [cytoplasm] + L-ornithine [cytoplasm] => H+ [cytoplasm] + ADP [cytoplasm] + phosphate [cytoplasm] + L-ornithine [extracellular]. active diffusion: L-ornithine [c]=>[e], encoded by KLMA_40245.
- ATP [cytoplasm] + H2O [cytoplasm] + L-ornithine [extracellular] => H+ [cytoplasm] + ADP [cytoplasm] + phosphate [cytoplasm] + L-ornithine [cytoplasm]. active diffusion: L-ornithine [e]=>[c], encoded by KLMA_10653.
- ATP [cytoplasm] + H2O [cytoplasm] + L-ornithine [cytoplasm] => H+ [cytoplasm] + ADP [cytoplasm] + phosphate [cytoplasm] + L-ornithine [extracellular]. active diffusion: L-ornithine [c]=>[e], encoded by KLMA_10653.
- H+ [extracellular] + L-ornithine [extracellular] => H+ [cytoplasm] + L-ornithine [cytoplasm]. symport: H+, L-ornithine [e]=>[c], encoded by KLMA_50040.
- H+ [mitochondrion] + L-ornithine [cytoplasm] => H+ [cytoplasm] + L-ornithine [mitochondrion]. antiport: H+ vs L-ornithine [c]<=>[m], encoded by KLMA_80068.
- H+ [cytoplasm] + L-ornithine [mitochondrion] => H+ [mitochondrion] + L-ornithine [cytoplasm]. antiport: H+ vs L-ornithine [c]<=>[m], encoded by KLMA_80068.
- H+ [mitochondrion] + L-ornithine [cytoplasm] => H+ [cytoplasm] + L-ornithine [mitochondrion]. antiport: H+ vs L-ornithine [c]<=>[m], encoded by KLMA_70354.
- H+ [cytoplasm] + L-ornithine [mitochondrion] => H+ [mitochondrion] + L-ornithine [cytoplasm]. antiport: H+ vs L-ornithine [c]<=>[m], encoded by KLMA_70354.
- H+ [mitochondrion] + L-ornithine [cytoplasm] => H+ [cytoplasm] + L-ornithine [mitochondrion]. antiport: H+ vs L-ornithine [c]<=>[m], encoded by KLMA_60531.
- H+ [cytoplasm] + L-ornithine [mitochondrion] => H+ [mitochondrion] + L-ornithine [cytoplasm]. antiport: H+ vs L-ornithine [c]<=>[m], encoded by KLMA_60531.
- H+ [mitochondrion] + L-ornithine [cytoplasm] => H+ [cytoplasm] + L-ornithine [mitochondrion]. antiport: H+ vs L-ornithine [c]<=>[m], encoded by KLMA_60338.
- H+ [cytoplasm] + L-ornithine [mitochondrion] => H+ [mitochondrion] + L-ornithine [cytoplasm]. antiport: H+ vs L-ornithine [c]<=>[m], encoded by KLMA_60338.
- H+ [mitochondrion] + L-ornithine [cytoplasm] => H+ [cytoplasm] + L-ornithine [mitochondrion]. antiport: H+ vs L-ornithine [c]<=>[m], encoded by KLMA_60041.
- H+ [cytoplasm] + L-ornithine [mitochondrion] => H+ [mitochondrion] + L-ornithine [cytoplasm]. antiport: H+ vs L-ornithine [c]<=>[m], encoded by KLMA_60041.
- H+ [mitochondrion] + L-ornithine [cytoplasm] => H+ [cytoplasm] + L-ornithine [mitochondrion]. antiport: H+ vs L-ornithine [c]<=>[m], encoded by KLMA_30093.
- H+ [cytoplasm] + L-ornithine [mitochondrion] => H+ [mitochondrion] + L-ornithine [cytoplasm]. antiport: H+ vs L-ornithine [c]<=>[m], encoded by KLMA_30093.
- H+ [mitochondrion] + L-ornithine [cytoplasm] => H+ [cytoplasm] + L-ornithine [mitochondrion]. antiport: H+ vs L-ornithine [c]<=>[m], encoded by KLMA_20795.
- H+ [cytoplasm] + L-ornithine [mitochondrion] => H+ [mitochondrion] + L-ornithine [cytoplasm]. antiport: H+ vs L-ornithine [c]<=>[m], encoded by KLMA_20795.
- H+ [mitochondrion] + L-ornithine [cytoplasm] => H+ [cytoplasm] + L-ornithine [mitochondrion]. antiport: H+ vs L-ornithine [c]<=>[m], encoded by KLMA_20485.
- H+ [cytoplasm] + L-ornithine [mitochondrion] => H+ [mitochondrion] + L-ornithine [cytoplasm]. antiport: H+ vs L-ornithine [c]<=>[m], encoded by KLMA_20485.
- H+ [mitochondrion] + L-ornithine [cytoplasm] => H+ [cytoplasm] + L-ornithine [mitochondrion]. antiport: H+ vs L-ornithine [c]<=>[m], encoded by KLMA_20592.
- H+ [cytoplasm] + L-ornithine [mitochondrion] => H+ [mitochondrion] + L-ornithine [cytoplasm]. antiport: H+ vs L-ornithine [c]<=>[m], encoded by KLMA_20592.
- H+ [mitochondrion] + L-ornithine [cytoplasm] => H+ [cytoplasm] + L-ornithine [mitochondrion]. antiport: H+ vs L-ornithine [c]<=>[m], encoded by KLMA_50433.
- H+ [cytoplasm] + L-ornithine [mitochondrion] => H+ [mitochondrion] + L-ornithine [cytoplasm]. antiport: H+ vs L-ornithine [c]<=>[m], encoded by KLMA_50433.
- H+ [extracellular] + L-ornithine [cytoplasm] => H+ [cytoplasm] + L-ornithine [extracellular]. antiport: H+ vs L-ornithine [e]<=>[c], encoded by KLMA_70001.
- H+ [extracellular] + L-ornithine [extracellular] => H+ [cytoplasm] + L-ornithine [cytoplasm]. symport: H+, L-ornithine [e]=>[c], encoded by KLMA_30073.
- H+ [extracellular] + L-ornithine [cytoplasm] => H+ [cytoplasm] + L-ornithine [extracellular]. antiport: H+ vs L-ornithine [e]<=>[c], encoded by KLMA_60041.
- H+ [extracellular] + L-ornithine [extracellular] => H+ [cytoplasm] + L-ornithine [cytoplasm]. symport: H+, L-ornithine [e]=>[c], encoded by KLMA_30017.
- H+ [extracellular] + L-ornithine [cytoplasm] => H+ [cytoplasm] + L-ornithine [extracellular]. antiport: H+ vs L-ornithine [e]<=>[c], encoded by KLMA_30093.
- H+ [extracellular] + L-ornithine [extracellular] => H+ [cytoplasm] + L-ornithine [cytoplasm]. symport: H+, L-ornithine [e]=>[c], encoded by KLMA_60221.
- H+ [extracellular] + L-ornithine [cytoplasm] => H+ [cytoplasm] + L-ornithine [extracellular]. antiport: H+ vs L-ornithine [e]<=>[c], encoded by KLMA_20795.
- H+ [extracellular] + L-ornithine [extracellular] => H+ [cytoplasm] + L-ornithine [cytoplasm]. symport: H+, L-ornithine [e]=>[c], encoded by KLMA_50232.
- H+ [extracellular] + L-ornithine [cytoplasm] => H+ [cytoplasm] + L-ornithine [extracellular]. antiport: H+ vs L-ornithine [e]<=>[c], encoded by KLMA_20485.
- H+ [extracellular] + L-ornithine [extracellular] => H+ [cytoplasm] + L-ornithine [cytoplasm]. symport: H+, L-ornithine [e]=>[c], encoded by KLMA_30352.
- H+ [extracellular] + L-ornithine [cytoplasm] => H+ [cytoplasm] + L-ornithine [extracellular]. antiport: H+ vs L-ornithine [e]<=>[c], encoded by KLMA_20592.
- H+ [extracellular] + L-ornithine [extracellular] => H+ [cytoplasm] + L-ornithine [cytoplasm]. symport: H+, L-ornithine [e]=>[c], encoded by KLMA_50507.
- H+ [extracellular] + L-ornithine [cytoplasm] => H+ [cytoplasm] + L-ornithine [extracellular]. antiport: H+ vs L-ornithine [e]<=>[c], encoded by KLMA_50233.
- H+ [extracellular] + L-ornithine [extracellular] => H+ [cytoplasm] + L-ornithine [cytoplasm]. symport: H+, L-ornithine [e]=>[c], encoded by KLMA_10532.
- H+ [extracellular] + L-ornithine [cytoplasm] => H+ [cytoplasm] + L-ornithine [extracellular]. antiport: H+ vs L-ornithine [e]<=>[c], encoded by KLMA_50433.
- H+ [extracellular] + L-ornithine [extracellular] => H+ [cytoplasm] + L-ornithine [cytoplasm]. symport: H+, L-ornithine [e]=>[c], encoded by KLMA_70214.
- H+ [extracellular] + L-ornithine [cytoplasm] => H+ [cytoplasm] + L-ornithine [extracellular]. antiport: H+ vs L-ornithine [e]<=>[c], encoded by KLMA_40096.
- H+ [extracellular] + L-ornithine [extracellular] => H+ [cytoplasm] + L-ornithine [cytoplasm]. symport: H+, L-ornithine [e]=>[c], encoded by KLMA_40123.
- H+ [extracellular] + L-ornithine [cytoplasm] => H+ [cytoplasm] + L-ornithine [extracellular]. antiport: H+ vs L-ornithine [e]<=>[c], encoded by KLMA_20544.
- H+ [extracellular] + L-ornithine [extracellular] => H+ [cytoplasm] + L-ornithine [cytoplasm]. symport: H+, L-ornithine [e]=>[c], encoded by KLMA_10106.
- H+ [extracellular] + L-ornithine [cytoplasm] => H+ [cytoplasm] + L-ornithine [extracellular]. antiport: H+ vs L-ornithine [e]<=>[c], encoded by KLMA_70354.
- H+ [extracellular] + L-ornithine [extracellular] => H+ [cytoplasm] + L-ornithine [cytoplasm]. symport: H+, L-ornithine [e]=>[c], encoded by KLMA_60074.
- H+ [extracellular] + L-ornithine [cytoplasm] => H+ [cytoplasm] + L-ornithine [extracellular]. antiport: H+ vs L-ornithine [e]<=>[c], encoded by KLMA_20151.
- H+ [extracellular] + L-ornithine [extracellular] => H+ [cytoplasm] + L-ornithine [cytoplasm]. symport: H+, L-ornithine [e]=>[c], encoded by KLMA_10394.
- H+ [extracellular] + L-ornithine [cytoplasm] => H+ [cytoplasm] + L-ornithine [extracellular]. antiport: H+ vs L-ornithine [e]<=>[c], encoded by KLMA_40084.
- H+ [extracellular] + L-ornithine [extracellular] => H+ [cytoplasm] + L-ornithine [cytoplasm]. symport: H+, L-ornithine [e]=>[c], encoded by KLMA_10071.
- H+ [extracellular] + L-ornithine [cytoplasm] => H+ [cytoplasm] + L-ornithine [extracellular]. antiport: H+ vs L-ornithine [e]<=>[c], encoded by KLMA_50139.
- H+ [extracellular] + L-ornithine [extracellular] => H+ [cytoplasm] + L-ornithine [cytoplasm]. symport: H+, L-ornithine [e]=>[c], encoded by KLMA_80054.
- H+ [extracellular] + L-ornithine [cytoplasm] => H+ [cytoplasm] + L-ornithine [extracellular]. antiport: H+ vs L-ornithine [e]<=>[c], encoded by KLMA_80068.
- H+ [extracellular] + L-ornithine [extracellular] => H+ [cytoplasm] + L-ornithine [cytoplasm]. symport: H+, L-ornithine [e]=>[c], encoded by KLMA_10107.
- H+ [extracellular] + L-ornithine [cytoplasm] => H+ [cytoplasm] + L-ornithine [extracellular]. antiport: H+ vs L-ornithine [e]<=>[c], encoded by KLMA_80174.
- H+ [cytoplasm] + L-ornithine [extracellular] => H+ [extracellular] + L-ornithine [cytoplasm]. antiport: H+ vs L-ornithine [e]<=>[c], encoded by KLMA_70001.
- H+ [extracellular] + L-ornithine [cytoplasm] => H+ [cytoplasm] + L-ornithine [extracellular]. antiport: H+ vs L-ornithine [e]<=>[c], encoded by KLMA_10789.
- H+ [cytoplasm] + L-ornithine [extracellular] => H+ [extracellular] + L-ornithine [cytoplasm]. antiport: H+ vs L-ornithine [e]<=>[c], encoded by KLMA_60041.
- H+ [extracellular] + L-ornithine [cytoplasm] => H+ [cytoplasm] + L-ornithine [extracellular]. antiport: H+ vs L-ornithine [e]<=>[c], encoded by KLMA_60531.
- H+ [cytoplasm] + L-ornithine [extracellular] => H+ [extracellular] + L-ornithine [cytoplasm]. antiport: H+ vs L-ornithine [e]<=>[c], encoded by KLMA_30093.
- H+ [extracellular] + L-ornithine [cytoplasm] => H+ [cytoplasm] + L-ornithine [extracellular]. antiport: H+ vs L-ornithine [e]<=>[c], encoded by KLMA_80071.
- H+ [cytoplasm] + L-ornithine [extracellular] => H+ [extracellular] + L-ornithine [cytoplasm]. antiport: H+ vs L-ornithine [e]<=>[c], encoded by KLMA_20795.
- H+ [extracellular] + L-ornithine [cytoplasm] => H+ [cytoplasm] + L-ornithine [extracellular]. antiport: H+ vs L-ornithine [e]<=>[c], encoded by KLMA_10009.
- H+ [cytoplasm] + L-ornithine [extracellular] => H+ [extracellular] + L-ornithine [cytoplasm]. antiport: H+ vs L-ornithine [e]<=>[c], encoded by KLMA_20485.
- H+ [extracellular] + L-ornithine [cytoplasm] => H+ [cytoplasm] + L-ornithine [extracellular]. antiport: H+ vs L-ornithine [e]<=>[c], encoded by KLMA_30001.
- H+ [cytoplasm] + L-ornithine [extracellular] => H+ [extracellular] + L-ornithine [cytoplasm]. antiport: H+ vs L-ornithine [e]<=>[c], encoded by KLMA_20592.
- H+ [extracellular] + L-ornithine [cytoplasm] => H+ [cytoplasm] + L-ornithine [extracellular]. antiport: H+ vs L-ornithine [e]<=>[c], encoded by KLMA_50001.
- H+ [cytoplasm] + L-ornithine [extracellular] => H+ [extracellular] + L-ornithine [cytoplasm]. antiport: H+ vs L-ornithine [e]<=>[c], encoded by KLMA_50233.
- H+ [extracellular] + L-ornithine [cytoplasm] => H+ [cytoplasm] + L-ornithine [extracellular]. antiport: H+ vs L-ornithine [e]<=>[c], encoded by KLMA_60558.
- H+ [cytoplasm] + L-ornithine [extracellular] => H+ [extracellular] + L-ornithine [cytoplasm]. antiport: H+ vs L-ornithine [e]<=>[c], encoded by KLMA_50433.
- H+ [cytoplasm] + L-ornithine [extracellular] => H+ [extracellular] + L-ornithine [cytoplasm]. antiport: H+ vs L-ornithine [e]<=>[c], encoded by KLMA_40096.
- H+ [cytoplasm] + L-ornithine [extracellular] => H+ [extracellular] + L-ornithine [cytoplasm]. antiport: H+ vs L-ornithine [e]<=>[c], encoded by KLMA_20544.
- H+ [cytoplasm] + L-ornithine [extracellular] => H+ [extracellular] + L-ornithine [cytoplasm]. antiport: H+ vs L-ornithine [e]<=>[c], encoded by KLMA_70354.
- H+ [cytoplasm] + L-ornithine [extracellular] => H+ [extracellular] + L-ornithine [cytoplasm]. antiport: H+ vs L-ornithine [e]<=>[c], encoded by KLMA_20151.
- H+ [cytoplasm] + L-ornithine [extracellular] => H+ [extracellular] + L-ornithine [cytoplasm]. antiport: H+ vs L-ornithine [e]<=>[c], encoded by KLMA_40084.
- H+ [cytoplasm] + L-ornithine [extracellular] => H+ [extracellular] + L-ornithine [cytoplasm]. antiport: H+ vs L-ornithine [e]<=>[c], encoded by KLMA_50139.
- H+ [cytoplasm] + L-ornithine [extracellular] => H+ [extracellular] + L-ornithine [cytoplasm]. antiport: H+ vs L-ornithine [e]<=>[c], encoded by KLMA_80068.
- H+ [cytoplasm] + L-ornithine [extracellular] => H+ [extracellular] + L-ornithine [cytoplasm]. antiport: H+ vs L-ornithine [e]<=>[c], encoded by KLMA_80174.
- H+ [cytoplasm] + L-ornithine [extracellular] => H+ [extracellular] + L-ornithine [cytoplasm]. antiport: H+ vs L-ornithine [e]<=>[c], encoded by KLMA_10789.
- H+ [cytoplasm] + L-ornithine [extracellular] => H+ [extracellular] + L-ornithine [cytoplasm]. antiport: H+ vs L-ornithine [e]<=>[c], encoded by KLMA_60531.
- H+ [cytoplasm] + L-ornithine [extracellular] => H+ [extracellular] + L-ornithine [cytoplasm]. antiport: H+ vs L-ornithine [e]<=>[c], encoded by KLMA_80071.
- H+ [cytoplasm] + L-ornithine [extracellular] => H+ [extracellular] + L-ornithine [cytoplasm]. antiport: H+ vs L-ornithine [e]<=>[c], encoded by KLMA_10009.
- H+ [cytoplasm] + L-ornithine [extracellular] => H+ [extracellular] + L-ornithine [cytoplasm]. antiport: H+ vs L-ornithine [e]<=>[c], encoded by KLMA_30001.
- H+ [cytoplasm] + L-ornithine [extracellular] => H+ [extracellular] + L-ornithine [cytoplasm]. antiport: H+ vs L-ornithine [e]<=>[c], encoded by KLMA_50001.
- H+ [cytoplasm] + L-ornithine [extracellular] => H+ [extracellular] + L-ornithine [cytoplasm]. antiport: H+ vs L-ornithine [e]<=>[c], encoded by KLMA_60558.
- ATP [cytoplasm] + H2O [cytoplasm] + L-phenylalanine [cytoplasm] => H+ [cytoplasm] + ADP [cytoplasm] + phosphate [cytoplasm] + L-phenylalanine [extracellular]. active diffusion: L-phenylalanine [c]=>[e], encoded by KLMA_20471.
- ATP [cytoplasm] + H2O [cytoplasm] + L-phenylalanine [extracellular] => H+ [cytoplasm] + ADP [cytoplasm] + phosphate [cytoplasm] + L-phenylalanine [cytoplasm]. active diffusion: L-phenylalanine [e]=>[c], encoded by KLMA_10655.
- ATP [cytoplasm] + H2O [cytoplasm] + L-phenylalanine [cytoplasm] => H+ [cytoplasm] + ADP [cytoplasm] + phosphate [cytoplasm] + L-phenylalanine [extracellular]. active diffusion: L-phenylalanine [c]=>[e], encoded by KLMA_10655.
- ATP [cytoplasm] + H2O [cytoplasm] + L-phenylalanine [extracellular] => H+ [cytoplasm] + ADP [cytoplasm] + phosphate [cytoplasm] + L-phenylalanine [cytoplasm]. active diffusion: L-phenylalanine [e]=>[c], encoded by KLMA_40244.
- ATP [cytoplasm] + H2O [cytoplasm] + L-phenylalanine [cytoplasm] => H+ [cytoplasm] + ADP [cytoplasm] + phosphate [cytoplasm] + L-phenylalanine [extracellular]. active diffusion: L-phenylalanine [c]=>[e], encoded by KLMA_40244.
- ATP [cytoplasm] + H2O [cytoplasm] + L-phenylalanine [extracellular] => H+ [cytoplasm] + ADP [cytoplasm] + phosphate [cytoplasm] + L-phenylalanine [cytoplasm]. active diffusion: L-phenylalanine [e]=>[c], encoded by KLMA_40245.
- ATP [cytoplasm] + H2O [cytoplasm] + L-phenylalanine [cytoplasm] => H+ [cytoplasm] + ADP [cytoplasm] + phosphate [cytoplasm] + L-phenylalanine [extracellular]. active diffusion: L-phenylalanine [c]=>[e], encoded by KLMA_40245.
- ATP [cytoplasm] + H2O [cytoplasm] + L-phenylalanine [extracellular] => H+ [cytoplasm] + ADP [cytoplasm] + phosphate [cytoplasm] + L-phenylalanine [cytoplasm]. active diffusion: L-phenylalanine [e]=>[c], encoded by KLMA_10653.
- ATP [cytoplasm] + H2O [cytoplasm] + L-phenylalanine [cytoplasm] => H+ [cytoplasm] + ADP [cytoplasm] + phosphate [cytoplasm] + L-phenylalanine [extracellular]. active diffusion: L-phenylalanine [c]=>[e], encoded by KLMA_10653.
- H+ [extracellular] + L-phenylalanine [extracellular] => H+ [cytoplasm] + L-phenylalanine [cytoplasm]. symport: H+, L-phenylalanine [e]=>[c], encoded by KLMA_50040.
- H+ [extracellular] + L-phenylalanine [cytoplasm] => H+ [cytoplasm] + L-phenylalanine [extracellular]. antiport: H+ vs L-phenylalanine [e]<=>[c], encoded by KLMA_30001.
- H+ [extracellular] + L-phenylalanine [extracellular] => H+ [cytoplasm] + L-phenylalanine [cytoplasm]. symport: H+, L-phenylalanine [e]=>[c], encoded by KLMA_20833.
- H+ [extracellular] + L-phenylalanine [cytoplasm] => H+ [cytoplasm] + L-phenylalanine [extracellular]. antiport: H+ vs L-phenylalanine [e]<=>[c], encoded by KLMA_50001.
- H+ [extracellular] + L-phenylalanine [extracellular] => H+ [cytoplasm] + L-phenylalanine [cytoplasm]. symport: H+, L-phenylalanine [e]=>[c], encoded by KLMA_50637.
- H+ [extracellular] + L-phenylalanine [cytoplasm] => H+ [cytoplasm] + L-phenylalanine [extracellular]. antiport: H+ vs L-phenylalanine [e]<=>[c], encoded by KLMA_60558.
- H+ [extracellular] + L-phenylalanine [extracellular] => H+ [cytoplasm] + L-phenylalanine [cytoplasm]. symport: H+, L-phenylalanine [e]=>[c], encoded by KLMA_10106.
- H+ [extracellular] + L-phenylalanine [cytoplasm] => H+ [cytoplasm] + L-phenylalanine [extracellular]. antiport: H+ vs L-phenylalanine [e]<=>[c], encoded by KLMA_70001.
- H+ [extracellular] + L-phenylalanine [extracellular] => H+ [cytoplasm] + L-phenylalanine [cytoplasm]. symport: H+, L-phenylalanine [e]=>[c], encoded by KLMA_60074.
- H+ [extracellular] + L-phenylalanine [cytoplasm] => H+ [cytoplasm] + L-phenylalanine [extracellular]. antiport: H+ vs L-phenylalanine [e]<=>[c], encoded by KLMA_20366.
- H+ [extracellular] + L-phenylalanine [extracellular] => H+ [cytoplasm] + L-phenylalanine [cytoplasm]. symport: H+, L-phenylalanine [e]=>[c], encoded by KLMA_10394.
- H+ [extracellular] + L-phenylalanine [cytoplasm] => H+ [cytoplasm] + L-phenylalanine [extracellular]. antiport: H+ vs L-phenylalanine [e]<=>[c], encoded by KLMA_30073.
- H+ [extracellular] + L-phenylalanine [extracellular] => H+ [cytoplasm] + L-phenylalanine [cytoplasm]. symport: H+, L-phenylalanine [e]=>[c], encoded by KLMA_10071.
- H+ [extracellular] + L-phenylalanine [cytoplasm] => H+ [cytoplasm] + L-phenylalanine [extracellular]. antiport: H+ vs L-phenylalanine [e]<=>[c], encoded by KLMA_50233.
- H+ [extracellular] + L-phenylalanine [extracellular] => H+ [cytoplasm] + L-phenylalanine [cytoplasm]. symport: H+, L-phenylalanine [e]=>[c], encoded by KLMA_80054.
- H+ [extracellular] + L-phenylalanine [cytoplasm] => H+ [cytoplasm] + L-phenylalanine [extracellular]. antiport: H+ vs L-phenylalanine [e]<=>[c], encoded by KLMA_50232.
- H+ [extracellular] + L-phenylalanine [extracellular] => H+ [cytoplasm] + L-phenylalanine [cytoplasm]. symport: H+, L-phenylalanine [e]=>[c], encoded by KLMA_30509.
- H+ [extracellular] + L-phenylalanine [cytoplasm] => H+ [cytoplasm] + L-phenylalanine [extracellular]. antiport: H+ vs L-phenylalanine [e]<=>[c], encoded by KLMA_10532.
- H+ [extracellular] + L-phenylalanine [extracellular] => H+ [cytoplasm] + L-phenylalanine [cytoplasm]. symport: H+, L-phenylalanine [e]=>[c], encoded by KLMA_10107.
- H+ [extracellular] + L-phenylalanine [cytoplasm] => H+ [cytoplasm] + L-phenylalanine [extracellular]. antiport: H+ vs L-phenylalanine [e]<=>[c], encoded by KLMA_40096.
- H+ [extracellular] + L-phenylalanine [extracellular] => H+ [cytoplasm] + L-phenylalanine [cytoplasm]. symport: H+, L-phenylalanine [e]=>[c], encoded by KLMA_30073.
- H+ [extracellular] + L-phenylalanine [cytoplasm] => H+ [cytoplasm] + L-phenylalanine [extracellular]. antiport: H+ vs L-phenylalanine [e]<=>[c], encoded by KLMA_80174.
- H+ [extracellular] + L-phenylalanine [extracellular] => H+ [cytoplasm] + L-phenylalanine [cytoplasm]. symport: H+, L-phenylalanine [e]=>[c], encoded by KLMA_70214.
- H+ [extracellular] + L-phenylalanine [cytoplasm] => H+ [cytoplasm] + L-phenylalanine [extracellular]. antiport: H+ vs L-phenylalanine [e]<=>[c], encoded by KLMA_20544.
- H+ [extracellular] + L-phenylalanine [extracellular] => H+ [cytoplasm] + L-phenylalanine [cytoplasm]. symport: H+, L-phenylalanine [e]=>[c], encoded by KLMA_80416.
- H+ [extracellular] + L-phenylalanine [cytoplasm] => H+ [cytoplasm] + L-phenylalanine [extracellular]. antiport: H+ vs L-phenylalanine [e]<=>[c], encoded by KLMA_20151.
- H+ [extracellular] + L-phenylalanine [extracellular] => H+ [cytoplasm] + L-phenylalanine [cytoplasm]. symport: H+, L-phenylalanine [e]=>[c], encoded by KLMA_30017.
- H+ [extracellular] + L-phenylalanine [cytoplasm] => H+ [cytoplasm] + L-phenylalanine [extracellular]. antiport: H+ vs L-phenylalanine [e]<=>[c], encoded by KLMA_40084.
- H+ [extracellular] + L-phenylalanine [extracellular] => H+ [cytoplasm] + L-phenylalanine [cytoplasm]. symport: H+, L-phenylalanine [e]=>[c], encoded by KLMA_60221.
- H+ [extracellular] + L-phenylalanine [cytoplasm] => H+ [cytoplasm] + L-phenylalanine [extracellular]. antiport: H+ vs L-phenylalanine [e]<=>[c], encoded by KLMA_50139.
- H+ [extracellular] + L-phenylalanine [extracellular] => H+ [cytoplasm] + L-phenylalanine [cytoplasm]. symport: H+, L-phenylalanine [e]=>[c], encoded by KLMA_50232.
- H+ [extracellular] + L-phenylalanine [cytoplasm] => H+ [cytoplasm] + L-phenylalanine [extracellular]. antiport: H+ vs L-phenylalanine [e]<=>[c], encoded by KLMA_40123.
- H+ [extracellular] + L-phenylalanine [extracellular] => H+ [cytoplasm] + L-phenylalanine [cytoplasm]. symport: H+, L-phenylalanine [e]=>[c], encoded by KLMA_30352.
- H+ [extracellular] + L-phenylalanine [cytoplasm] => H+ [cytoplasm] + L-phenylalanine [extracellular]. antiport: H+ vs L-phenylalanine [e]<=>[c], encoded by KLMA_60074.
- H+ [extracellular] + L-phenylalanine [extracellular] => H+ [cytoplasm] + L-phenylalanine [cytoplasm]. symport: H+, L-phenylalanine [e]=>[c], encoded by KLMA_50507.
- H+ [extracellular] + L-phenylalanine [cytoplasm] => H+ [cytoplasm] + L-phenylalanine [extracellular]. antiport: H+ vs L-phenylalanine [e]<=>[c], encoded by KLMA_10789.
- H+ [extracellular] + L-phenylalanine [extracellular] => H+ [cytoplasm] + L-phenylalanine [cytoplasm]. symport: H+, L-phenylalanine [e]=>[c], encoded by KLMA_10532.
- H+ [extracellular] + L-phenylalanine [cytoplasm] => H+ [cytoplasm] + L-phenylalanine [extracellular]. antiport: H+ vs L-phenylalanine [e]<=>[c], encoded by KLMA_10394.
- H+ [extracellular] + L-phenylalanine [extracellular] => H+ [cytoplasm] + L-phenylalanine [cytoplasm]. symport: H+, L-phenylalanine [e]=>[c], encoded by KLMA_10386.
- H+ [extracellular] + L-phenylalanine [cytoplasm] => H+ [cytoplasm] + L-phenylalanine [extracellular]. antiport: H+ vs L-phenylalanine [e]<=>[c], encoded by KLMA_10071.
- H+ [extracellular] + L-phenylalanine [extracellular] => H+ [cytoplasm] + L-phenylalanine [cytoplasm]. symport: H+, L-phenylalanine [e]=>[c], encoded by KLMA_70384.
- H+ [extracellular] + L-phenylalanine [cytoplasm] => H+ [cytoplasm] + L-phenylalanine [extracellular]. antiport: H+ vs L-phenylalanine [e]<=>[c], encoded by KLMA_80054.
- H+ [extracellular] + L-phenylalanine [extracellular] => H+ [cytoplasm] + L-phenylalanine [cytoplasm]. symport: H+, L-phenylalanine [e]=>[c], encoded by KLMA_80006.
- H+ [extracellular] + L-phenylalanine [cytoplasm] => H+ [cytoplasm] + L-phenylalanine [extracellular]. antiport: H+ vs L-phenylalanine [e]<=>[c], encoded by KLMA_80071.
- H+ [extracellular] + L-phenylalanine [extracellular] => H+ [cytoplasm] + L-phenylalanine [cytoplasm]. symport: H+, L-phenylalanine [e]=>[c], encoded by KLMA_10102.
- H+ [extracellular] + L-phenylalanine [cytoplasm] => H+ [cytoplasm] + L-phenylalanine [extracellular]. antiport: H+ vs L-phenylalanine [e]<=>[c], encoded by KLMA_10009.
- H+ [extracellular] + L-phenylalanine [extracellular] => H+ [cytoplasm] + L-phenylalanine [cytoplasm]. symport: H+, L-phenylalanine [e]=>[c], encoded by KLMA_80007.
- L-phenylalanine [cytoplasm] => L-phenylalanine [extracellular]. diffusion: L-phenylalanine [e]<=>[c], encoded by KLMA_10311.
- H+ [extracellular] + L-phenylalanine [extracellular] => H+ [cytoplasm] + L-phenylalanine [cytoplasm]. symport: H+, L-phenylalanine [e]=>[c], encoded by KLMA_60557.
- H+ [extracellular] + L-phenylalanine [extracellular] => H+ [cytoplasm] + L-phenylalanine [cytoplasm]. symport: H+, L-phenylalanine [e]=>[c], encoded by KLMA_70424.
- H+ [extracellular] + L-phenylalanine [extracellular] => H+ [cytoplasm] + L-phenylalanine [cytoplasm]. symport: H+, L-phenylalanine [e]=>[c], encoded by KLMA_80233.
- H+ [extracellular] + L-phenylalanine [extracellular] => H+ [cytoplasm] + L-phenylalanine [cytoplasm]. symport: H+, L-phenylalanine [e]=>[c], encoded by KLMA_70152.
- H+ [extracellular] + L-phenylalanine [extracellular] => H+ [cytoplasm] + L-phenylalanine [cytoplasm]. symport: H+, L-phenylalanine [e]=>[c], encoded by KLMA_80122.
- H+ [extracellular] + L-phenylalanine [extracellular] => H+ [cytoplasm] + L-phenylalanine [cytoplasm]. symport: H+, L-phenylalanine [e]=>[c], encoded by KLMA_40123.
- H+ [extracellular] + L-phenylalanine [extracellular] => H+ [cytoplasm] + L-phenylalanine [cytoplasm]. symport: H+, L-phenylalanine [e]=>[c], encoded by KLMA_10005.
- H+ [cytoplasm] + L-phenylalanine [extracellular] => H+ [extracellular] + L-phenylalanine [cytoplasm]. antiport: H+ vs L-phenylalanine [e]<=>[c], encoded by KLMA_30001.
- H+ [cytoplasm] + L-phenylalanine [extracellular] => H+ [extracellular] + L-phenylalanine [cytoplasm]. antiport: H+ vs L-phenylalanine [e]<=>[c], encoded by KLMA_50001.
- H+ [cytoplasm] + L-phenylalanine [extracellular] => H+ [extracellular] + L-phenylalanine [cytoplasm]. antiport: H+ vs L-phenylalanine [e]<=>[c], encoded by KLMA_60558.
- H+ [cytoplasm] + L-phenylalanine [extracellular] => H+ [extracellular] + L-phenylalanine [cytoplasm]. antiport: H+ vs L-phenylalanine [e]<=>[c], encoded by KLMA_70001.
- H+ [cytoplasm] + L-phenylalanine [extracellular] => H+ [extracellular] + L-phenylalanine [cytoplasm]. antiport: H+ vs L-phenylalanine [e]<=>[c], encoded by KLMA_20366.
- H+ [cytoplasm] + L-phenylalanine [extracellular] => H+ [extracellular] + L-phenylalanine [cytoplasm]. antiport: H+ vs L-phenylalanine [e]<=>[c], encoded by KLMA_30073.
- H+ [cytoplasm] + L-phenylalanine [extracellular] => H+ [extracellular] + L-phenylalanine [cytoplasm]. antiport: H+ vs L-phenylalanine [e]<=>[c], encoded by KLMA_50233.
- H+ [cytoplasm] + L-phenylalanine [extracellular] => H+ [extracellular] + L-phenylalanine [cytoplasm]. antiport: H+ vs L-phenylalanine [e]<=>[c], encoded by KLMA_50232.
- H+ [cytoplasm] + L-phenylalanine [extracellular] => H+ [extracellular] + L-phenylalanine [cytoplasm]. antiport: H+ vs L-phenylalanine [e]<=>[c], encoded by KLMA_10532.
- H+ [cytoplasm] + L-phenylalanine [extracellular] => H+ [extracellular] + L-phenylalanine [cytoplasm]. antiport: H+ vs L-phenylalanine [e]<=>[c], encoded by KLMA_40096.
- H+ [cytoplasm] + L-phenylalanine [extracellular] => H+ [extracellular] + L-phenylalanine [cytoplasm]. antiport: H+ vs L-phenylalanine [e]<=>[c], encoded by KLMA_80174.
- H+ [cytoplasm] + L-phenylalanine [extracellular] => H+ [extracellular] + L-phenylalanine [cytoplasm]. antiport: H+ vs L-phenylalanine [e]<=>[c], encoded by KLMA_20544.
- H+ [cytoplasm] + L-phenylalanine [extracellular] => H+ [extracellular] + L-phenylalanine [cytoplasm]. antiport: H+ vs L-phenylalanine [e]<=>[c], encoded by KLMA_20151.
- H+ [cytoplasm] + L-phenylalanine [extracellular] => H+ [extracellular] + L-phenylalanine [cytoplasm]. antiport: H+ vs L-phenylalanine [e]<=>[c], encoded by KLMA_40084.
- H+ [cytoplasm] + L-phenylalanine [extracellular] => H+ [extracellular] + L-phenylalanine [cytoplasm]. antiport: H+ vs L-phenylalanine [e]<=>[c], encoded by KLMA_50139.
- H+ [cytoplasm] + L-phenylalanine [extracellular] => H+ [extracellular] + L-phenylalanine [cytoplasm]. antiport: H+ vs L-phenylalanine [e]<=>[c], encoded by KLMA_40123.
- H+ [cytoplasm] + L-phenylalanine [extracellular] => H+ [extracellular] + L-phenylalanine [cytoplasm]. antiport: H+ vs L-phenylalanine [e]<=>[c], encoded by KLMA_60074.
- H+ [cytoplasm] + L-phenylalanine [extracellular] => H+ [extracellular] + L-phenylalanine [cytoplasm]. antiport: H+ vs L-phenylalanine [e]<=>[c], encoded by KLMA_10789.
- H+ [cytoplasm] + L-phenylalanine [extracellular] => H+ [extracellular] + L-phenylalanine [cytoplasm]. antiport: H+ vs L-phenylalanine [e]<=>[c], encoded by KLMA_10394.
- H+ [cytoplasm] + L-phenylalanine [extracellular] => H+ [extracellular] + L-phenylalanine [cytoplasm]. antiport: H+ vs L-phenylalanine [e]<=>[c], encoded by KLMA_10071.
- H+ [cytoplasm] + L-phenylalanine [extracellular] => H+ [extracellular] + L-phenylalanine [cytoplasm]. antiport: H+ vs L-phenylalanine [e]<=>[c], encoded by KLMA_80054.
- H+ [cytoplasm] + L-phenylalanine [extracellular] => H+ [extracellular] + L-phenylalanine [cytoplasm]. antiport: H+ vs L-phenylalanine [e]<=>[c], encoded by KLMA_80071.
- H+ [cytoplasm] + L-phenylalanine [extracellular] => H+ [extracellular] + L-phenylalanine [cytoplasm]. antiport: H+ vs L-phenylalanine [e]<=>[c], encoded by KLMA_10009.
- L-phenylalanine [extracellular] => L-phenylalanine [cytoplasm]. diffusion: L-phenylalanine [e]<=>[c], encoded by KLMA_10311.
- ATP [cytoplasm] + H2O [cytoplasm] + L-proline [cytoplasm] => H+ [cytoplasm] + ADP [cytoplasm] + phosphate [cytoplasm] + L-proline [extracellular]. active diffusion: L-proline [c]=>[e], encoded by KLMA_20471.
- ATP [cytoplasm] + H2O [cytoplasm] + L-proline [extracellular] => H+ [cytoplasm] + ADP [cytoplasm] + phosphate [cytoplasm] + L-proline [cytoplasm]. active diffusion: L-proline [e]=>[c], encoded by KLMA_10655.
- ATP [cytoplasm] + H2O [cytoplasm] + L-proline [cytoplasm] => H+ [cytoplasm] + ADP [cytoplasm] + phosphate [cytoplasm] + L-proline [extracellular]. active diffusion: L-proline [c]=>[e], encoded by KLMA_10655.
- ATP [cytoplasm] + H2O [cytoplasm] + L-proline [extracellular] => H+ [cytoplasm] + ADP [cytoplasm] + phosphate [cytoplasm] + L-proline [cytoplasm]. active diffusion: L-proline [e]=>[c], encoded by KLMA_40244.
- ATP [cytoplasm] + H2O [cytoplasm] + L-proline [cytoplasm] => H+ [cytoplasm] + ADP [cytoplasm] + phosphate [cytoplasm] + L-proline [extracellular]. active diffusion: L-proline [c]=>[e], encoded by KLMA_40244.
- ATP [cytoplasm] + H2O [cytoplasm] + L-proline [extracellular] => H+ [cytoplasm] + ADP [cytoplasm] + phosphate [cytoplasm] + L-proline [cytoplasm]. active diffusion: L-proline [e]=>[c], encoded by KLMA_40245.
- ATP [cytoplasm] + H2O [cytoplasm] + L-proline [cytoplasm] => H+ [cytoplasm] + ADP [cytoplasm] + phosphate [cytoplasm] + L-proline [extracellular]. active diffusion: L-proline [c]=>[e], encoded by KLMA_40245.
- ATP [cytoplasm] + H2O [cytoplasm] + L-proline [extracellular] => H+ [cytoplasm] + ADP [cytoplasm] + phosphate [cytoplasm] + L-proline [cytoplasm]. active diffusion: L-proline [e]=>[c], encoded by KLMA_10653.
- ATP [cytoplasm] + H2O [cytoplasm] + L-proline [cytoplasm] => H+ [cytoplasm] + ADP [cytoplasm] + phosphate [cytoplasm] + L-proline [extracellular]. active diffusion: L-proline [c]=>[e], encoded by KLMA_10653.
- H+ [extracellular] + L-proline [extracellular] => H+ [cytoplasm] + L-proline [cytoplasm]. symport: H+, L-proline [e]<=>[c], encoded by KLMA_20258.
- H+ [cytoplasm] + L-proline [cytoplasm] => H+ [extracellular] + L-proline [extracellular]. symport: H+, L-proline [e]<=>[c], encoded by KLMA_20258.
- H+ [extracellular] + L-proline [extracellular] => H+ [cytoplasm] + L-proline [cytoplasm]. symport: H+, L-proline [e]<=>[c], encoded by KLMA_60073.
- H+ [cytoplasm] + L-proline [cytoplasm] => H+ [extracellular] + L-proline [extracellular]. symport: H+, L-proline [e]<=>[c], encoded by KLMA_60073.
- H+ [extracellular] + L-proline [extracellular] => H+ [cytoplasm] + L-proline [cytoplasm]. symport: H+, L-proline [e]=>[c], encoded by KLMA_50040.
- H+ [extracellular] + L-proline [cytoplasm] => H+ [cytoplasm] + L-proline [extracellular]. antiport: H+ vs L-proline [e]<=>[c], encoded by KLMA_30001.
- H+ [extracellular] + L-proline [extracellular] => H+ [cytoplasm] + L-proline [cytoplasm]. symport: H+, L-proline [e]=>[c], encoded by KLMA_20833.
- H+ [extracellular] + L-proline [cytoplasm] => H+ [cytoplasm] + L-proline [extracellular]. antiport: H+ vs L-proline [e]<=>[c], encoded by KLMA_50001.
- H+ [extracellular] + L-proline [extracellular] => H+ [cytoplasm] + L-proline [cytoplasm]. symport: H+, L-proline [e]=>[c], encoded by KLMA_50637.
- H+ [extracellular] + L-proline [cytoplasm] => H+ [cytoplasm] + L-proline [extracellular]. antiport: H+ vs L-proline [e]<=>[c], encoded by KLMA_60558.
- H+ [extracellular] + L-proline [extracellular] => H+ [cytoplasm] + L-proline [cytoplasm]. symport: H+, L-proline [e]=>[c], encoded by KLMA_10106.
- H+ [extracellular] + L-proline [cytoplasm] => H+ [cytoplasm] + L-proline [extracellular]. antiport: H+ vs L-proline [e]<=>[c], encoded by KLMA_70001.
- H+ [extracellular] + L-proline [extracellular] => H+ [cytoplasm] + L-proline [cytoplasm]. symport: H+, L-proline [e]=>[c], encoded by KLMA_60074.
- H+ [extracellular] + L-proline [cytoplasm] => H+ [cytoplasm] + L-proline [extracellular]. antiport: H+ vs L-proline [e]<=>[c], encoded by KLMA_20366.
- H+ [extracellular] + L-proline [extracellular] => H+ [cytoplasm] + L-proline [cytoplasm]. symport: H+, L-proline [e]=>[c], encoded by KLMA_10394.
- H+ [extracellular] + L-proline [cytoplasm] => H+ [cytoplasm] + L-proline [extracellular]. antiport: H+ vs L-proline [e]<=>[c], encoded by KLMA_30073.
- H+ [extracellular] + L-proline [extracellular] => H+ [cytoplasm] + L-proline [cytoplasm]. symport: H+, L-proline [e]=>[c], encoded by KLMA_10071.
- H+ [extracellular] + L-proline [cytoplasm] => H+ [cytoplasm] + L-proline [extracellular]. antiport: H+ vs L-proline [e]<=>[c], encoded by KLMA_50233.
- H+ [extracellular] + L-proline [extracellular] => H+ [cytoplasm] + L-proline [cytoplasm]. symport: H+, L-proline [e]=>[c], encoded by KLMA_80054.
- H+ [extracellular] + L-proline [cytoplasm] => H+ [cytoplasm] + L-proline [extracellular]. antiport: H+ vs L-proline [e]<=>[c], encoded by KLMA_50232.
- H+ [extracellular] + L-proline [extracellular] => H+ [cytoplasm] + L-proline [cytoplasm]. symport: H+, L-proline [e]=>[c], encoded by KLMA_30509.
- H+ [extracellular] + L-proline [cytoplasm] => H+ [cytoplasm] + L-proline [extracellular]. antiport: H+ vs L-proline [e]<=>[c], encoded by KLMA_10532.
- H+ [extracellular] + L-proline [extracellular] => H+ [cytoplasm] + L-proline [cytoplasm]. symport: H+, L-proline [e]=>[c], encoded by KLMA_10107.
- H+ [extracellular] + L-proline [cytoplasm] => H+ [cytoplasm] + L-proline [extracellular]. antiport: H+ vs L-proline [e]<=>[c], encoded by KLMA_40096.
- H+ [extracellular] + L-proline [extracellular] => H+ [cytoplasm] + L-proline [cytoplasm]. symport: H+, L-proline [e]=>[c], encoded by KLMA_30073.
- H+ [extracellular] + L-proline [cytoplasm] => H+ [cytoplasm] + L-proline [extracellular]. antiport: H+ vs L-proline [e]<=>[c], encoded by KLMA_80174.
- H+ [extracellular] + L-proline [extracellular] => H+ [cytoplasm] + L-proline [cytoplasm]. symport: H+, L-proline [e]=>[c], encoded by KLMA_70214.
- H+ [extracellular] + L-proline [cytoplasm] => H+ [cytoplasm] + L-proline [extracellular]. antiport: H+ vs L-proline [e]<=>[c], encoded by KLMA_20544.
- H+ [extracellular] + L-proline [extracellular] => H+ [cytoplasm] + L-proline [cytoplasm]. symport: H+, L-proline [e]=>[c], encoded by KLMA_80416.
- H+ [extracellular] + L-proline [cytoplasm] => H+ [cytoplasm] + L-proline [extracellular]. antiport: H+ vs L-proline [e]<=>[c], encoded by KLMA_20151.
- H+ [extracellular] + L-proline [extracellular] => H+ [cytoplasm] + L-proline [cytoplasm]. symport: H+, L-proline [e]=>[c], encoded by KLMA_30017.
- H+ [extracellular] + L-proline [cytoplasm] => H+ [cytoplasm] + L-proline [extracellular]. antiport: H+ vs L-proline [e]<=>[c], encoded by KLMA_40084.
- H+ [extracellular] + L-proline [extracellular] => H+ [cytoplasm] + L-proline [cytoplasm]. symport: H+, L-proline [e]=>[c], encoded by KLMA_60221.
- H+ [extracellular] + L-proline [cytoplasm] => H+ [cytoplasm] + L-proline [extracellular]. antiport: H+ vs L-proline [e]<=>[c], encoded by KLMA_50139.
- H+ [extracellular] + L-proline [extracellular] => H+ [cytoplasm] + L-proline [cytoplasm]. symport: H+, L-proline [e]=>[c], encoded by KLMA_50232.
- H+ [extracellular] + L-proline [cytoplasm] => H+ [cytoplasm] + L-proline [extracellular]. antiport: H+ vs L-proline [e]<=>[c], encoded by KLMA_40123.
- H+ [extracellular] + L-proline [extracellular] => H+ [cytoplasm] + L-proline [cytoplasm]. symport: H+, L-proline [e]=>[c], encoded by KLMA_30352.
- H+ [extracellular] + L-proline [cytoplasm] => H+ [cytoplasm] + L-proline [extracellular]. antiport: H+ vs L-proline [e]<=>[c], encoded by KLMA_60074.